Pathway: Lysine degradation - Pasteurella multocida subsp. multocida 3480
KEGG pathway pul00310
Organism: Pasteurella multocida subsp. multocida 3480 (Prokaryotes > Bacteria > other Gammaproteobacteria > Pasteurella)
The steps and any description are KEGG's general ones. This genome's genes are matched to them by orthology.
Class: Metabolism > Amino acid metabolism

Reactions:
  5-Oxopentanoate <=> Glutarate. 5-Oxopentanoate + NAD+ + H2O <=> Glutarate + NADH + H+ (R02401, EC 1.2.1.20). Catalysed by succinate-semialdehyde dehydrogenase / glutarate-semialdehyde dehydrogenase: NT08PM_1863.
  L-Lysine <=> D-Lysine (R00460, EC 5.1.1.10). Catalysed by amino-acid racemase: NT08PM_1963.
  [Dihydrolipoyllysine-residue succinyltransferase] S-glutaryldihydrolipoyllysine => Glutaryl-CoA. Glutaryl-CoA + Enzyme N6-(dihydrolipoyl)lysine <=> CoA + [Dihydrolipoyllysine-residue succinyltransferase] S-glutaryldihydrolipoyllysine (R02571, EC 2.3.1.61). Catalysed by 2-oxoglutarate dehydrogenase E2 component (dihydrolipoamide succinyltransferase): NT08PM_1047.
  Enzyme N6-(dihydrolipoyl)lysine => Enzyme N6-(lipoyl)lysine. Enzyme N6-(dihydrolipoyl)lysine + NAD+ <=> Enzyme N6-(lipoyl)lysine + NADH + H+ (R07618, EC 1.8.1.4). Catalysed by dihydrolipoyl dehydrogenase: NT08PM_0365.
